AGORA2 Staphylococcus aureus subsp aureus CIG1213: Fatty acid synthesis
Organism: Staphylococcus aureus subsp aureus CIG1213
124 reactions and 11 genes.

1. 2-methylpropionyl-ACPmalonyl-[acyl-carrier-protein] C-acyltransferase (decarboxylating) (3OAS2M3), EC 2.3.1.41
   2-methylpropionyl-ACP,isobutyryl-ACP + H+ + Malonyl-[acyl-carrier protein] → 4-methyl-3-oxo-pentanoyl-ACP + acyl carrier protein + CO2  (cytosol)
   Genes: DH37_RS11755 and DH37_RS11750
   MetaNetX MNXR47568

2. 4-methyl-3-oxo-pentanoyl-ACPNADP+ oxidoreductase (3OAR4M5), EC 1.1.1.100
   4-methyl-3-oxo-pentanoyl-ACP + H+ + NADPH ⇌ 4-methyl-3-hydroxy-pentanoyl-ACP + NADP+  (cytosol)
   Genes: DH37_RS12965
   MetaNetX MNXR27684

3. 3-methylbutanoyl-ACPmalonyl-[acyl-carrier-protein] C-acyltransferase (decarboxylating) (3OAS3M4), EC 2.3.1.41
   3-methylbutanoyl-ACP,isovaleryl-ACP + H+ + Malonyl-[acyl-carrier protein] → 5-methyl-3-oxo-hexanoyl-ACP + acyl carrier protein + CO2  (cytosol)
   Genes: DH37_RS11750 and DH37_RS11755
   MetaNetX MNXR47561

4. 5-methyl-3-oxo-hexanoyl-ACPNADP+ oxidoreductase (3OAR5M6), EC 1.1.1.100
   5-methyl-3-oxo-hexanoyl-ACP + H+ + NADPH ⇌ 5-methyl-3-hydroxy-hexanoyl-ACP + NADP+  (cytosol)
   Genes: DH37_RS12965
   MetaNetX MNXR27659

5. 5-methyl-3-hydroxy-hexanoyl-ACP hydro-lyase (3HAD5M6), EC 4.2.1.59
   5-methyl-3-hydroxy-hexanoyl-ACP → 5-methyl-trans-hex-2-enoyl-ACP + H2O  (cytosol)
   MetaNetX MNXR27660

6. 5-methyl-trans-hex-2-enoyl-ACPNAD+ oxidoreductase (A-specific) (EAR5M6x), EC 1.3.1.9
   5-methyl-trans-hex-2-enoyl-ACP + H+ + NADH → 5-methyl-hexanoyl-ACP + NAD+  (cytosol)
   Genes: DH37_RS11885
   MetaNetX MNXR27713

7. 5-methyl-hexanoyl-ACPmalonyl-[acyl-carrier-protein] C-acyltransferase (decarboxylating) (3OAS5M6), EC 2.3.1.41
   5-methyl-hexanoyl-ACP + H+ + Malonyl-[acyl-carrier protein] → 7-methyl-3-oxo-octanoyl-ACP + acyl carrier protein + CO2  (cytosol)
   Genes: DH37_RS11750 and DH37_RS11755
   MetaNetX MNXR47562

8. 7-methyl-3-oxo-octanoyl-ACPNADP+ oxidoreductase (3OAR7M8), EC 1.1.1.100
   7-methyl-3-oxo-octanoyl-ACP + H+ + NADPH ⇌ 7-methyl-3-hydroxy-octanoyl-ACP + NADP+  (cytosol)
   Genes: DH37_RS12965
   MetaNetX MNXR27663

9. 7-methyl-3-hydroxy-octanoyl-ACP hydro-lyase (3HAD7M8), EC 4.2.1.59
   7-methyl-3-hydroxy-octanoyl-ACP → 7-methyl-trans-oct-2-enoyl-ACP + H2O  (cytosol)
   MetaNetX MNXR27664

10. 7-methyl-trans-oct-2-enoyl-ACPNAD+ oxidoreductase (A-specific) (EAR7M8x), EC 1.3.1.9
   7-methyl-trans-oct-2-enoyl-ACP + H+ + NADH → 7-methyl-octanoyl-ACP + NAD+  (cytosol)
   Genes: DH37_RS11885
   MetaNetX MNXR27714

11. 7-methyl-octanoyl-ACPmalonyl-[acyl-carrier-protein] C-acyltransferase (decarboxylating) (3OAS7M8), EC 2.3.1.41
   7-methyl-octanoyl-ACP + H+ + Malonyl-[acyl-carrier protein] → 9-methyl-3-oxo-decanoyl-ACP + acyl carrier protein + CO2  (cytosol)
   Genes: DH37_RS11750 and DH37_RS11755
   MetaNetX MNXR47563

12. 9-methyl-3-oxo-decanoyl-ACPNADP+ oxidoreductase (3OAR9M10), EC 1.1.1.100
   9-methyl-3-oxo-decanoyl-ACP + H+ + NADPH ⇌ 9-methyl-3-hydroxy-decanoyl-ACP + NADP+  (cytosol)
   Genes: DH37_RS12965
   MetaNetX MNXR27667

13. 9-methyl-3-hydroxy-decanoyl-ACP hydro-lyase (3HAD9M10), EC 4.2.1.59
   9-methyl-3-hydroxy-decanoyl-ACP → 9-methyl-trans-dec-2-enoyl-ACP + H2O  (cytosol)
   MetaNetX MNXR27668

14. 9-methyl-trans-dec-2-enoyl-ACPNAD+ oxidoreductase (A-specific) (EAR9M10x), EC 1.3.1.9
   9-methyl-trans-dec-2-enoyl-ACP + H+ + NADH → 9-methyl-decanoyl-ACP + NAD+  (cytosol)
   Genes: DH37_RS11885
   MetaNetX MNXR27715

15. 9-methyl-decanoyl-ACPmalonyl-[acyl-carrier-protein] C-acyltransferase (decarboxylating) (3OAS9M10), EC 2.3.1.41
   9-methyl-decanoyl-ACP + H+ + Malonyl-[acyl-carrier protein] → 11-methyl-3-oxo-dodecanoyl-ACP + acyl carrier protein + CO2  (cytosol)
   Genes: DH37_RS11755 and DH37_RS11750
   MetaNetX MNXR47564

16. 11-methyl-3-oxo-dodecanoyl-ACPNADP+ oxidoreductase (3OAR11M12), EC 1.1.1.100
   11-methyl-3-oxo-dodecanoyl-ACP + H+ + NADPH ⇌ 11-methyl-3-hydroxy-dodecanoyl-ACP + NADP+  (cytosol)
   Genes: DH37_RS12965
   MetaNetX MNXR27671

17. 11-methyl-3-hydroxy-dodecanoyl-ACP hydro-lyase (3HAD11M12), EC 4.2.1.59
   11-methyl-3-hydroxy-dodecanoyl-ACP → 11-methyl-trans-dodec-2-enoyl-ACP + H2O  (cytosol)
   MetaNetX MNXR27672

18. 11-methyl-trans-dodec-2-enoyl-ACPNAD+ oxidoreductase (A-specific) (EAR11M12x), EC 1.3.1.9
   11-methyl-trans-dodec-2-enoyl-ACP + H+ + NADH → 11-methyl-dodecanoyl-ACP + NAD+  (cytosol)
   Genes: DH37_RS11885
   MetaNetX MNXR27716

19. 11-methyl-dodecanoyl-ACPmalonyl-[acyl-carrier-protein] C-acyltransferase (decarboxylating) (3OAS11M12), EC 2.3.1.41
   11-methyl-dodecanoyl-ACP + H+ + Malonyl-[acyl-carrier protein] → 13-methyl-3-oxo-tetra-decanoyl-ACP + acyl carrier protein + CO2  (cytosol)
   Genes: DH37_RS11750 and DH37_RS11755
   MetaNetX MNXR47565

20. 13-methyl-3-oxo-tetra-decanoyl-ACPNADP+ oxidoreductase (3OAR13M14), EC 1.1.1.100
   13-methyl-3-oxo-tetra-decanoyl-ACP + H+ + NADPH ⇌ 13-methyl-3-hydroxy-tetra-decanoyl-ACP + NADP+  (cytosol)
   Genes: DH37_RS12965
   MetaNetX MNXR27675

21. 13-methyl-3-hydroxy-tetra-decanoyl-ACP hydro-lyase (3HAD13M14), EC 4.2.1.59
   13-methyl-3-hydroxy-tetra-decanoyl-ACP → 13-methyl-trans-tetra-dec-2-enoyl-ACP + H2O  (cytosol)
   MetaNetX MNXR27676

22. 13-methyl-trans-tetra-dec-2-enoyl-ACPNAD+ oxidoreductase (A-specific) (EAR13M14x), EC 1.3.1.9
   13-methyl-trans-tetra-dec-2-enoyl-ACP + H+ + NADH → 13-methyl-tetra-decanoyl-ACP + NAD+  (cytosol)
   Genes: DH37_RS11885
   MetaNetX MNXR27717

23. 13-methyl-tetra-decanoyl-ACPmalonyl-[acyl-carrier-protein] C-acyltransferase (decarboxylating) (3OAS13M14), EC 2.3.1.41
   13-methyl-tetra-decanoyl-ACP + H+ + Malonyl-[acyl-carrier protein] → 15-methyl-3-oxo-hexa-decanoyl-ACP + acyl carrier protein + CO2  (cytosol)
   Genes: DH37_RS11750 and DH37_RS11755
   MetaNetX MNXR47566

24. 15-methyl-3-oxo-hexa-decanoyl-ACPNADP+ oxidoreductase (3OAR15M16), EC 1.1.1.100
   15-methyl-3-oxo-hexa-decanoyl-ACP + H+ + NADPH ⇌ 15-methyl-3-hydroxy-hexa-decanoyl-ACP + NADP+  (cytosol)
   Genes: DH37_RS12965
   MetaNetX MNXR27679

25. 15-methyl-3-hydroxy-hexa-decanoyl-ACP hydro-lyase (3HAD15M16), EC 4.2.1.59
   15-methyl-3-hydroxy-hexa-decanoyl-ACP → 15-methyl-trans-hexa-dec-2-enoyl-ACP + H2O  (cytosol)
   MetaNetX MNXR27680

26. 15-methyl-trans-hexa-dec-2-enoyl-ACPNAD+ oxidoreductase (A-specific) (EAR15M16x), EC 1.3.1.9
   15-methyl-trans-hexa-dec-2-enoyl-ACP + H+ + NADH → 15-methyl-hexa-decanoyl-ACP + NAD+  (cytosol)
   Genes: DH37_RS11885
   MetaNetX MNXR27718

27. 4-methyl-3-oxo-hexanoyl-ACPmalonyl-[acyl-carrier-protein] C-acyltransferase (decarboxylating) (3OAS4M3O6), EC 2.3.1.41
   2-methylbutanoyl-ACP,2-methylbutyryl-ACP + H+ + Malonyl-[acyl-carrier protein] → 4-methyl-3-oxo-hexanoyl-ACP + acyl carrier protein + CO2  (cytosol)
   Genes: DH37_RS11755 and DH37_RS11750
   MetaNetX MNXR47554

28. 4-methyl-3-oxo-hexanoyl-ACPNADP+ oxidoreductase (3OAR4M6), EC 1.1.1.100
   4-methyl-3-oxo-hexanoyl-ACP + H+ + NADPH ⇌ 4-methyl-3-hydroxy-hexanoyl-ACP + NADP+  (cytosol)
   Genes: DH37_RS12965
   MetaNetX MNXR27634

29. 4-methyl-3-hydroxy-hexanoyl-ACP hydro-lyase (3HAD4M6), EC 4.2.1.59
   4-methyl-3-hydroxy-hexanoyl-ACP → 4-methyl-trans-hex-2-enoyl-ACP + H2O  (cytosol)
   MetaNetX MNXR27635

30. 4-methyl-trans-hex-2-enoyl-ACPNAD+ oxidoreductase (A-specific) (EAR4M6x), EC 1.3.1.9
   4-methyl-trans-hex-2-enoyl-ACP + H+ + NADH → 4-methyl-hexanoyl-ACP + NAD+  (cytosol)
   Genes: DH37_RS11885
   MetaNetX MNXR27707

31. 4-methyl-hexanoyl-ACPmalonyl-[acyl-carrier-protein] C-acyltransferase (decarboxylating) (3OAS4M6), EC 2.3.1.41
   4-methyl-hexanoyl-ACP + H+ + Malonyl-[acyl-carrier protein] → 6-methyl-3-oxo-octanoyl-ACP + acyl carrier protein + CO2  (cytosol)
   Genes: DH37_RS11750 and DH37_RS11755
   MetaNetX MNXR47555

32. 6-methyl-3-oxo-octanoyl-ACPNADP+ oxidoreductase (3OAR6M8), EC 1.1.1.100
   6-methyl-3-oxo-octanoyl-ACP + H+ + NADPH ⇌ 6-methyl-3-hydroxy-octanoyl-ACP + NADP+  (cytosol)
   Genes: DH37_RS12965
   MetaNetX MNXR27638

33. 6-methyl-3-hydroxy-octanoyl-ACP hydro-lyase (3HAD6M8), EC 4.2.1.59
   6-methyl-3-hydroxy-octanoyl-ACP → 6-methyl-trans-oct-2-enoyl-ACP + H2O  (cytosol)
   MetaNetX MNXR27639

34. 6-methyl-trans-oct-2-enoyl-ACPNAD+ oxidoreductase (A-specific) (EAR6M8x), EC 1.3.1.9
   6-methyl-trans-oct-2-enoyl-ACP + H+ + NADH → 6-methyl-octanoyl-ACP + NAD+  (cytosol)
   Genes: DH37_RS11885
   MetaNetX MNXR27708

35. 6-methyl-octanoyl-ACPmalonyl-[acyl-carrier-protein] C-acyltransferase (decarboxylating) (3OAS6M8), EC 2.3.1.41
   6-methyl-octanoyl-ACP + H+ + Malonyl-[acyl-carrier protein] → 8-methyl-3-oxo-decanoyl-ACP + acyl carrier protein + CO2  (cytosol)
   Genes: DH37_RS11750 and DH37_RS11755
   MetaNetX MNXR47556

36. 8-methyl-3-oxo-decanoyl-ACPNADP+ oxidoreductase (3OAR8M10), EC 1.1.1.100
   8-methyl-3-oxo-decanoyl-ACP + H+ + NADPH ⇌ 8-methyl-3-hydroxy-decanoyl-ACP + NADP+  (cytosol)
   Genes: DH37_RS12965
   MetaNetX MNXR27642

37. 8-methyl-3-hydroxy-decanoyl-ACP hydro-lyase (3HAD8M10), EC 4.2.1.59
   8-methyl-3-hydroxy-decanoyl-ACP → 8-methyl-trans-dec-2-enoyl-ACP + H2O  (cytosol)
   MetaNetX MNXR27643

38. 8-methyl-trans-dec-2-enoyl-ACPNAD+ oxidoreductase (A-specific) (EAR8M10x), EC 1.3.1.9
   8-methyl-trans-dec-2-enoyl-ACP + H+ + NADH → 8-methyl-decanoyl-ACP + NAD+  (cytosol)
   Genes: DH37_RS11885
   MetaNetX MNXR27709

39. 8-methyl-decanoyl-ACPmalonyl-[acyl-carrier-protein] C-acyltransferase (decarboxylating) (3OAS8M10), EC 2.3.1.41
   8-methyl-decanoyl-ACP + H+ + Malonyl-[acyl-carrier protein] → 10-methyl-3-oxo-dodecanoyl-ACP + acyl carrier protein + CO2  (cytosol)
   Genes: DH37_RS11755 and DH37_RS11750
   MetaNetX MNXR47557

40. 10-methyl-3-oxo-dodecanoyl-ACPNADP+ oxidoreductase (3OAR10M12), EC 1.1.1.100
   10-methyl-3-oxo-dodecanoyl-ACP + H+ + NADPH ⇌ 10-methyl-3-hydroxy-dodecanoyl-ACP + NADP+  (cytosol)
   Genes: DH37_RS12965
   MetaNetX MNXR27646

41. 10-methyl-3-hydroxy-dodecanoyl-ACP hydro-lyase (3HAD10M12), EC 4.2.1.59
   10-methyl-3-hydroxy-dodecanoyl-ACP → 10-methyl-trans-dodec-2-enoyl-ACP + H2O  (cytosol)
   MetaNetX MNXR27647

42. 10-methyl-trans-dodec-2-enoyl-ACPNAD+ oxidoreductase (A-specific) (EAR10M12x), EC 1.3.1.9
   10-methyl-trans-dodec-2-enoyl-ACP + H+ + NADH → 10-methyl-dodecanoyl-ACP + NAD+  (cytosol)
   Genes: DH37_RS11885
   MetaNetX MNXR27710

43. 10-methyl-dodecanoyl-ACPmalonyl-[acyl-carrier-protein] C-acyltransferase (decarboxylating) (3OAS10M12), EC 2.3.1.41
   10-methyl-dodecanoyl-ACP + H+ + Malonyl-[acyl-carrier protein] → 12-methyl-3-oxo-tetra-decanoyl-ACP + acyl carrier protein + CO2  (cytosol)
   Genes: DH37_RS11750 and DH37_RS11755
   MetaNetX MNXR47558

44. 12-methyl-3-oxo-tetra-decanoyl-ACPNADP+ oxidoreductase (3OAR12M14), EC 1.1.1.100
   12-methyl-3-oxo-tetra-decanoyl-ACP + H+ + NADPH ⇌ 12-methyl-3-hydroxy-tetra-decanoyl-ACP + NADP+  (cytosol)
   Genes: DH37_RS12965
   MetaNetX MNXR27650

45. 12-methyl-3-hydroxy-tetra-decanoyl-ACP hydro-lyase (3HAD12M14), EC 4.2.1.59
   12-methyl-3-hydroxy-tetra-decanoyl-ACP → 12-methyl-trans-tetra-dec-2-enoyl-ACP + H2O  (cytosol)
   MetaNetX MNXR27651

46. 12-methyl-trans-tetra-dec-2-enoyl-ACPNAD+ oxidoreductase (A-specific) (EAR12M14x), EC 1.3.1.9
   12-methyl-trans-tetra-dec-2-enoyl-ACP + H+ + NADH → 12-methyl-tetra-decanoyl-ACP + NAD+  (cytosol)
   Genes: DH37_RS11885
   MetaNetX MNXR27711

47. 12-methyl-tetra-decanoyl-ACPmalonyl-[acyl-carrier-protein] C-acyltransferase (decarboxylating) (3OAS12M14), EC 2.3.1.41
   12-methyl-tetra-decanoyl-ACP + H+ + Malonyl-[acyl-carrier protein] → 14-methyl-3-oxo-hexa-decanoyl-ACP + acyl carrier protein + CO2  (cytosol)
   Genes: DH37_RS11755 and DH37_RS11750
   MetaNetX MNXR47559

48. 14-methyl-3-oxo-hexa-decanoyl-ACPNADP+ oxidoreductase (3OAR14M16), EC 1.1.1.100
   14-methyl-3-oxo-hexa-decanoyl-ACP + H+ + NADPH ⇌ 14-methyl-3-hydroxy-hexa-decanoyl-ACP + NADP+  (cytosol)
   Genes: DH37_RS12965
   MetaNetX MNXR27654

49. 14-methyl-3-hydroxy-hexa-decanoyl-ACP hydro-lyase (3HAD14M16), EC 4.2.1.59
   14-methyl-3-hydroxy-hexa-decanoyl-ACP → 14-methyl-trans-hexa-dec-2-enoyl-ACP + H2O  (cytosol)
   MetaNetX MNXR27655

50. 14-methyl-trans-hexa-dec-2-enoyl-ACPNAD+ oxidoreductase (A-specific) (EAR14M16x), EC 1.3.1.9
   14-methyl-trans-hexa-dec-2-enoyl-ACP + H+ + NADH → 14-methyl-hexa-decanoyl-ACP + NAD+  (cytosol)
   Genes: DH37_RS11885
   MetaNetX MNXR27712

51. acyl-CoA dehydrogenase (octanoyl-CoA), reversed (ACOAD3rev), EC 1.3.8.7, 1.3.8.8
   H+ + NADH + trans-Oct-2-enoyl-CoA → NAD+ + Octanoyl-CoA (n-C8:0CoA)  (cytosol)
   Genes: DH37_RS07880 or DH37_RS18260
   MetaNetX MNXR415

52. acyl-CoA dehydrogenase (decanoyl-CoA), reversed (ACOAD4rev), EC 1.3.8.7, 1.3.8.8
   trans-Dec-2-enoyl-CoA + H+ + NADH → Decanoyl-CoA (n-C10:0CoA) + NAD+  (cytosol)
   Genes: DH37_RS07880 or DH37_RS18260
   MetaNetX MNXR417

53. acyl-CoA dehydrogenase (dodecanoyl-CoA), reversed (ACOAD5rev), EC 1.3.8.7, 1.3.8.8
   trans-Dodec-2-enoyl-CoA + H+ + NADH → Dodecanoyl-CoA (n-C12:0CoA) + NAD+  (cytosol)
   Genes: DH37_RS07880 or DH37_RS18260
   MetaNetX MNXR419

54. acyl-CoA dehydrogenase (tetradecanoyl-CoA), reversed (ACOAD6rev), EC 1.3.8.7, 1.3.8.8
   H+ + NADH + trans-Tetradec-2-enoyl-CoA → NAD+ + Tetradecanoyl-CoA (n-C14:0CoA)  (cytosol)
   Genes: DH37_RS07880 or DH37_RS18260
   MetaNetX MNXR421

55. acyl-CoA dehydrogenase (hexadecanoyl-CoA), irreversible (ACOAD7i), EC 1.3.8.7, 1.3.8.8
   H+ + trans-Hexadec-2-enoyl-CoA + NADH → NAD+ + Palmitoyl-CoA (n-C16:0CoA)  (cytosol)
   Genes: DH37_RS18260 or DH37_RS07880
   MetaNetX MNXR423

56. 10-methyl-trans-undec-2-enoyl-ACPNAD+ oxidoreductase (A-specific) (EAR10M11x), EC 1.3.1.9
   10-methyl-trans-undec-2-enoyl-ACP + H+ + NADH → 10-methyl-undecanoyl-ACP + NAD+  (cytosol)
   Genes: DH37_RS11885
   MetaNetX MNXR27722

57. 10-methyl-undecanoyl-ACPmalonyl-[acyl-carrier-protein] C-acyltransferase (decarboxylating) (3OAS10M11), EC 2.3.1.41
   10-methyl-undecanoyl-ACP + H+ + Malonyl-[acyl-carrier protein] → 12-methyl-3-oxo-tridecanoyl-ACP + acyl carrier protein + CO2  (cytosol)
   Genes: DH37_RS11750 and DH37_RS11755
   MetaNetX MNXR47572

58. 12-methyl-3-oxo-tridecanoyl-ACPNADP+ oxidoreductase (3OAR12M13), EC 1.1.1.100
   12-methyl-3-oxo-tridecanoyl-ACP + H+ + NADPH ⇌ 12-methyl-3-hydroxy-tridecanoyl-ACP + NADP+  (cytosol)
   Genes: DH37_RS12965
   MetaNetX MNXR27700

59. 12-methyl-trans-tridec-2-enoyl-ACPNAD+ oxidoreductase (A-specific) (EAR12M13x), EC 1.3.1.9
   12-methyl-trans-tridec-2-enoyl-ACP + H+ + NADH → 12-methyl-tridecanoyl-ACP + NAD+  (cytosol)
   Genes: DH37_RS11885
   MetaNetX MNXR27723

60. 12-methyl-tridecanoyl-ACPmalonyl-[acyl-carrier-protein] C-acyltransferase (decarboxylating) (3OAS12M13), EC 2.3.1.41
   12-methyl-tridecanoyl-ACP + H+ + Malonyl-[acyl-carrier protein] → 14-methyl-3-oxo-pentadecanoyl-ACP + acyl carrier protein + CO2  (cytosol)
   Genes: DH37_RS11755 and DH37_RS11750
   MetaNetX MNXR47573

61. 14-methyl-3-oxo-pentadecanoyl-ACPNADP+ oxidoreductase (3OAR14M15), EC 1.1.1.100
   14-methyl-3-oxo-pentadecanoyl-ACP + H+ + NADPH ⇌ 14-methyl-3-hydroxy-pentadecanoyl-ACP + NADP+  (cytosol)
   Genes: DH37_RS12965
   MetaNetX MNXR27704

62. 14-methyl-trans-pentadec-2-enoyl-ACPNAD+ oxidoreductase (A-specific) (EAR14M15x), EC 1.3.1.9
   14-methyl-trans-pentadec-2-enoyl-ACP + H+ + NADH → 14-methyl-pentadecanoyl-ACP + NAD+  (cytosol)
   Genes: DH37_RS11885
   MetaNetX MNXR27724

63. 4-methyl-trans-pent-2-enoyl-ACPNAD+ oxidoreductase (A-specific) (EAR4M5x), EC 1.3.1.9
   4-methyl-trans-pent-2-enoyl-ACP + H+ + NADH → 4-methyl-pentanoyl-ACP + NAD+  (cytosol)
   Genes: DH37_RS11885
   MetaNetX MNXR27719

64. 4-methyl-pentanoyl-ACPmalonyl-[acyl-carrier-protein] C-acyltransferase (decarboxylating) (3OAS4M5), EC 2.3.1.41
   4-methyl-pentanoyl-ACP + H+ + Malonyl-[acyl-carrier protein] → 6-methyl-3-oxo-heptanoyl-ACP + acyl carrier protein + CO2  (cytosol)
   Genes: DH37_RS11755 and DH37_RS11750
   MetaNetX MNXR47569

65. 6-methyl-3-oxo-heptanoyl-ACPNADP+ oxidoreductase (3OAR6M7), EC 1.1.1.100
   6-methyl-3-oxo-heptanoyl-ACP + H+ + NADPH ⇌ 6-methyl-3-hydroxy-heptanoyl-ACP + NADP+  (cytosol)
   Genes: DH37_RS12965
   MetaNetX MNXR27688

66. 6-methyl-trans-hept-2-enoyl-ACPNAD+ oxidoreductase (A-specific) (EAR6M7x), EC 1.3.1.9
   6-methyl-trans-hept-2-enoyl-ACP + H+ + NADH → 6-methyl-heptanoyl-ACP + NAD+  (cytosol)
   Genes: DH37_RS11885
   MetaNetX MNXR27720

67. 6-methyl-heptanoyl-ACPmalonyl-[acyl-carrier-protein] C-acyltransferase (decarboxylating) (3OAS6M7), EC 2.3.1.41
   6-methyl-heptanoyl-ACP + H+ + Malonyl-[acyl-carrier protein] → 8-methyl-3-oxo-nonanoyl-ACP + acyl carrier protein + CO2  (cytosol)
   Genes: DH37_RS11750 and DH37_RS11755
   MetaNetX MNXR47570

68. 8-methyl-3-oxo-nonanoyl-ACPNADP+ oxidoreductase (3OAR8M9), EC 1.1.1.100
   8-methyl-3-oxo-nonanoyl-ACP + H+ + NADPH ⇌ 8-methyl-3-hydroxy-nonanoyl-ACP + NADP+  (cytosol)
   Genes: DH37_RS12965
   MetaNetX MNXR27692

69. 8-methyl-trans-non-2-enoyl-ACPNAD+ oxidoreductase (A-specific) (EAR8M9x), EC 1.3.1.9
   8-methyl-trans-non-2-enoyl-ACP + H+ + NADH → 8-methyl-nonanoyl-ACP + NAD+  (cytosol)
   Genes: DH37_RS11885
   MetaNetX MNXR27721

70. 8-methyl-nonanoyl-ACPmalonyl-[acyl-carrier-protein] C-acyltransferase (decarboxylating) (3OAS8M9), EC 2.3.1.41
   8-methyl-nonanoyl-ACP + H+ + Malonyl-[acyl-carrier protein] → 10-methyl-3-oxo-undecanoyl-ACP + acyl carrier protein + CO2  (cytosol)
   Genes: DH37_RS11755 and DH37_RS11750
   MetaNetX MNXR47571

71. 10-methyl-3-oxo-undecanoyl-ACPNADP+ oxidoreductase (3OAR10M11), EC 1.1.1.100
   10-methyl-3-oxo-undecanoyl-ACP + H+ + NADPH ⇌ 10-methyl-3-hydroxy-undecanoyl-ACP + NADP+  (cytosol)
   Genes: DH37_RS12965
   MetaNetX MNXR27696

72. 2-Methylprop-2-enoyl-CoA (2-Methylbut-2-enoyl-CoA) (ECOAH9), EC 4.2.1.17
   2-methylcrotonoyl-CoA(4-) + H2O ⇌ (2S,3S)-3-hydroxy-2-methylbutanoyl-CoA(4-)  (cytosol)
   Genes: DH37_RS08140
   MetaNetX MNXR1873

73. 3-hydroxyacyl-CoA dehydrogenase (2-Methylacetoacetyl-CoA) (HACD9), EC 1.1.1.35
   (2S,3S)-3-hydroxy-2-methylbutanoyl-CoA(4-) + NAD+ ⇌ 2-methylacetoacetyl-CoA(4-) + H+ + NADH  (cytosol)
   Genes: (DH37_RS05265 or DH37_RS08140) and DH37_RS08140
   MetaNetX MNXR2909

74. Fatty-Acid- Coenzyme A Ligase (Tetradecanoate) (FACOAL140i), EC 6.2.1.3
   ATP + CoA + tetradecanoate (n-C14:0) → AMP + Diphosphate + Tetradecanoyl-CoA (n-C14:0CoA)  (cytosol)
   Genes: DH37_RS07895 or DH37_RS08150 or DH37_RS09885

75. C160 Fatty Acid Activation (FACOAL160i), EC 6.2.1.3
   ATP + CoA + Hexadecanoate (n-C16:0) → AMP + Palmitoyl-CoA (n-C16:0CoA) + Diphosphate  (cytosol)
   Genes: DH37_RS08150 or DH37_RS09885 or DH37_RS07895

76. Fatty-Acid- Coenzyme A Ligase (Hexadecenoate) (FACOAL161)
   ATP + CoA + Hexadecenoate (n-C16:1) ⇌ AMP + Hexadecenoyl-CoA (n-C16:1CoA) + Diphosphate  (cytosol)
   Genes: DH37_RS07895 or DH37_RS08150 or DH37_RS09885
   MetaNetX MNXR99156

77. C180 Fatty Acid Activation (FACOAL180i), EC 6.2.1.3
   ATP + CoA + octadecanoate (n-C18:0) → AMP + Diphosphate + Stearoyl-CoA (n-C18:0CoA)  (cytosol)
   Genes: DH37_RS07895 or DH37_RS08150 or DH37_RS09885

78. C181 Fatty Acid Activation (FACOAL181i), EC 6.2.1.3
   ATP + CoA + octadecenoate (n-C18:1) → AMP + Octadecenoyl-CoA (n-C18:1CoA) + Diphosphate  (cytosol)
   Genes: DH37_RS08150 or DH37_RS09885 or DH37_RS07895

79. fatty-acid--CoA ligase (ANTEISO15) (FACOALAI15), EC 6.2.1.3
   ATP + CoA + Fatty acid (Anteiso-C15:0) ⇌ fa4coa,Anteiso-C15:0 CoA Anteisopentadecanoyl-CoA + AMP + Diphosphate  (cytosol)
   Genes: DH37_RS07895 or DH37_RS08150 or DH37_RS09885
   MetaNetX MNXR27602

80. fatty-acid--CoA ligase (ANTEISO17) (FACOALAI17), EC 6.2.1.3
   ATP + CoA + Fatty acid (Anteiso-C17:0) ⇌ fa12coa,Anteiso-C17:0 CoA Anteisoheptadecanoyl-CoA + AMP + Diphosphate  (cytosol)
   Genes: DH37_RS09885 or DH37_RS08150 or DH37_RS07895
   MetaNetX MNXR27605

81. fatty-acid--CoA ligase (ISO14) (FACOALI14), EC 6.2.1.3
   ATP + CoA + Fatty acid (Iso-C14:0) ⇌ AMP + fa1coa,Iso-C14:0 CoA Isotetradecanoyl-CoA + Diphosphate  (cytosol)
   Genes: DH37_RS09885 or DH37_RS08150 or DH37_RS07895
   MetaNetX MNXR27601

82. fatty-acid--CoA ligase (ISO15) (FACOALI15), EC 6.2.1.3
   ATP + CoA + Fatty acid (Iso-C15:0) ⇌ AMP + fa3coa,Iso-C15:0 CoA Isopentadecanoyl-CoA + Diphosphate  (cytosol)
   Genes: DH37_RS07895 or DH37_RS08150 or DH37_RS09885
   MetaNetX MNXR27603

83. fatty-acid--CoA ligase (ISO16) (FACOALI16), EC 6.2.1.3
   ATP + CoA + Fatty acid (iso-C16:0) ⇌ AMP + fa6coa,Iso-C16:0 CoA Isohexadecanoyl-CoA + Diphosphate  (cytosol)
   Genes: DH37_RS08150 or DH37_RS09885 or DH37_RS07895
   MetaNetX MNXR27604

84. fatty-acid--CoA ligase (ISO17) (FACOALI17), EC 6.2.1.3
   ATP + CoA + Fatty acid (Iso-C17:0) ⇌ AMP + fa11coa, Iso-C17:0 CoA Isoheptadecanoyl-CoA + Diphosphate  (cytosol)
   Genes: DH37_RS08150 or DH37_RS09885 or DH37_RS07895
   MetaNetX MNXR27606

85. 3-hydroxyacyl-CoA dehydrogenase (acetoacetyl-CoA) (HACD1), EC 1.1.1.35
   Acetoacetyl-CoA + H+ + NADH ⇌ (S)-3-hydroxybutanoyl-CoA(4-) + NAD+  (cytosol)
   Genes: DH37_RS08140 and (DH37_RS05265 or DH37_RS08140)
   MetaNetX MNXR2899

86. 3-hydroxyacyl-CoA dehydrogenase (3-oxohexanoyl-CoA) (HACD2), EC 1.1.1.35
   3-Oxohexanoyl-CoA + H+ + NADH ⇌ (S)-3-Hydroxyhexanoyl-CoA + NAD+  (cytosol)
   Genes: DH37_RS08140 and (DH37_RS05265 or DH37_RS08140)
   MetaNetX MNXR2901

87. 3-hydroxyacyl-CoA dehydrogenase (3-oxooctanoyl-CoA) (HACD3), EC 1.1.1.35
   3-Oxooctanoyl-CoA + H+ + NADH ⇌ (S)-3-Hydroxyoctanoyl-CoA + NAD+  (cytosol)
   Genes: DH37_RS08140 and (DH37_RS08140 or DH37_RS05265)
   MetaNetX MNXR2902

88. 3-hydroxyacyl-CoA dehydrogenase (3-oxodecanoyl-CoA) (HACD4), EC 1.1.1.35
   3-Oxodecanoyl-CoA + H+ + NADH ⇌ (S)-3-Hydroxydecanoyl-CoA + NAD+  (cytosol)
   Genes: DH37_RS08140 and (DH37_RS08140 or DH37_RS05265)
   MetaNetX MNXR2903

89. 3-hydroxyacyl-CoA dehydrogenase (3-oxododecanoyl-CoA) (HACD5), EC 1.1.1.35
   3-Oxododecanoyl-CoA + H+ + NADH ⇌ (S)-3-Hydroxydodecanoyl-CoA + NAD+  (cytosol)
   Genes: (DH37_RS08140 or DH37_RS05265) and DH37_RS08140
   MetaNetX MNXR2904

90. 3-hydroxyacyl-CoA dehydrogenase (3-oxotetradecanoyl-CoA) (HACD6), EC 1.1.1.35
   3-Oxotetradecanoyl-CoA + H+ + NADH ⇌ (S)-3-Hydroxytetradecanoyl-CoA + NAD+  (cytosol)
   Genes: (DH37_RS05265 or DH37_RS08140) and DH37_RS08140
   MetaNetX MNXR2905

91. 3-hydroxyacyl-CoA dehydrogenase (3-oxohexadecanoyl-CoA) (HACD7), EC 1.1.1.35
   3-oxopalmitoyl-CoA(4-) + H+ + NADH ⇌ (S)-3-Hydroxyhexadecanoyl-CoA + NAD+  (cytosol)
   Genes: DH37_RS08140 and (DH37_RS05265 or DH37_RS08140)
   MetaNetX MNXR2906

92. 3-hydroxyadipyl-CoA dehydrogenase (NADH) (HADPCOADH3), EC 1.1.1.35
   (3S)-3-Hydroxyadipyl-CoA + NAD+ → H+ + NADH + 3-Oxoadipyl-CoA  (cytosol)
   Genes: (DH37_RS08140 or DH37_RS05265) and DH37_RS08140
   MetaNetX MNXR60328

93. beta-ketoacyl-ACP synthase (KAS14), EC 2.3.1.41
   Acetyl-ACP + H+ + Malonyl-[acyl-carrier protein] → acyl carrier protein + Acetoacetyl-ACP + CO2  (cytosol)
   Genes: DH37_RS11750 and DH37_RS11755
   MetaNetX MNXR83172

94. 3-oxoacyl-[acyl-carrier-protein] reductase (n-C4:0) (3OAR40), EC 1.1.1.100
   Acetoacetyl-ACP + H+ + NADPH ⇌ (3R)-3-Hydroxyacyl-[acyl-carrier protein] + NADP+  (cytosol)
   Genes: DH37_RS12965
   MetaNetX MNXR74285

95. 3-hydroxyacyl-[acyl-carrier-protein] dehydratase (n-C4:0) (3HAD40), EC 4.2.1.59
   (3R)-3-Hydroxyacyl-[acyl-carrier protein] → But-2-enoyl-[acyl-carrier protein] + H2O  (cytosol)
   MetaNetX MNXR71008

96. enoyl-[acyl-carrier-protein] reductase (NADH) (n-C4:0) (EAR40x), EC 1.3.1.9
   But-2-enoyl-[acyl-carrier protein] + H+ + NADH → Butyryl-ACP (n-C4:0ACP) + NAD+  (cytosol)
   Genes: DH37_RS11885

97. 3-oxoacyl-[acyl-carrier-protein] synthase (n-C6:0) (3OAS60), EC 2.3.1.41
   Butyryl-ACP (n-C4:0ACP) + H+ + Malonyl-[acyl-carrier protein] → 3-Oxohexanoyl-[acyl-carrier protein] + acyl carrier protein + CO2  (cytosol)
   Genes: DH37_RS11755 and DH37_RS11750
   MetaNetX MNXR81385

98. 3-oxoacyl-[acyl-carrier-protein] reductase (n-C6:0) (3OAR60), EC 1.1.1.100
   3-Oxohexanoyl-[acyl-carrier protein] + H+ + NADPH ⇌ (R)-3-Hydroxyhexanoyl-[acyl-carrier protein] + NADP+  (cytosol)
   Genes: DH37_RS12965
   MetaNetX MNXR68190

99. 3-hydroxyacyl-[acyl-carrier-protein] dehydratase (n-C6:0) (3HAD60), EC 4.2.1.59
   (R)-3-Hydroxyhexanoyl-[acyl-carrier protein] → H2O + trans-Hex-2-enoyl-[acyl-carrier protein]  (cytosol)
   MetaNetX MNXR68177

100. enoyl-[acyl-carrier-protein] reductase (NADH) (n-C6:0) (EAR60x), EC 1.3.1.9
   H+ + NADH + trans-Hex-2-enoyl-[acyl-carrier protein] → Hexanoyl-ACP (n-C6:0ACP) + NAD+  (cytosol)
   Genes: DH37_RS11885
   MetaNetX MNXR68780

101. 3-oxoacyl-[acyl-carrier-protein] synthase (n-C8:0) (3OAS80), EC 2.3.1.41
   H+ + Hexanoyl-ACP (n-C6:0ACP) + Malonyl-[acyl-carrier protein] → 3-Oxooctanoyl-[acyl-carrier protein] + acyl carrier protein + CO2  (cytosol)
   Genes: DH37_RS11750 and DH37_RS11755
   MetaNetX MNXR81386

102. 3-oxoacyl-[acyl-carrier-protein] reductase (n-C8:0) (3OAR80), EC 1.1.1.100
   3-Oxooctanoyl-[acyl-carrier protein] + H+ + NADPH ⇌ (R)-3-Hydroxyoctanoyl-[acyl-carrier protein] + NADP+  (cytosol)
   Genes: DH37_RS12965
   MetaNetX MNXR68191

103. 3-hydroxyacyl-[acyl-carrier-protein] dehydratase (n-C8:0) (3HAD80), EC 4.2.1.59
   (R)-3-Hydroxyoctanoyl-[acyl-carrier protein] → H2O + trans-Oct-2-enoyl-[acyl-carrier protein]  (cytosol)
   MetaNetX MNXR68178

104. enoyl-[acyl-carrier-protein] reductase (NADH) (n-C8:0) (EAR80x), EC 1.3.1.9
   H+ + NADH + trans-Oct-2-enoyl-[acyl-carrier protein] → NAD+ + Octanoyl-ACP (n-C8:0ACP)  (cytosol)
   Genes: DH37_RS11885
   MetaNetX MNXR68782

105. 3-oxoacyl-[acyl-carrier-protein] synthase (n-C10:0) (3OAS100), EC 2.3.1.41
   H+ + Malonyl-[acyl-carrier protein] + Octanoyl-ACP (n-C8:0ACP) → 3-Oxodecanoyl-[acyl-carrier protein] + acyl carrier protein + CO2  (cytosol)
   Genes: DH37_RS11755 and DH37_RS11750
   MetaNetX MNXR81380

106. 3-oxoacyl-[acyl-carrier-protein] reductase (n-C10:0) (3OAR100), EC 1.1.1.100
   3-Oxodecanoyl-[acyl-carrier protein] + H+ + NADPH ⇌ (R)-3-Hydroxydecanoyl-[acyl-carrier protein] + NADP+  (cytosol)
   Genes: DH37_RS12965
   MetaNetX MNXR68183

107. 3-hydroxyacyl-[acyl-carrier-protein] dehydratase (n-C10:0) (3HAD100), EC 4.2.1.59
   (R)-3-Hydroxydecanoyl-[acyl-carrier protein] → H2O + trans-Dec-2-enoyl-[acyl-carrier protein]  (cytosol)
   MetaNetX MNXR68167

108. enoyl-[acyl-carrier-protein] reductase (NADH) (n-C10:0) (EAR100x), EC 1.3.1.9
   H+ + NADH + trans-Dec-2-enoyl-[acyl-carrier protein] → Decanoyl-ACP (n-C10:0ACP) + NAD+  (cytosol)
   Genes: DH37_RS11885
   MetaNetX MNXR68768

109. 3-oxoacyl-[acyl-carrier-protein] synthase (n-C12:0) (3OAS120), EC 2.3.1.41
   Decanoyl-ACP (n-C10:0ACP) + H+ + Malonyl-[acyl-carrier protein] → 3-Oxododecanoyl-[acyl-carrier protein] + acyl carrier protein + CO2  (cytosol)
   Genes: DH37_RS11750 and DH37_RS11755
   MetaNetX MNXR81381

110. 3-oxoacyl-[acyl-carrier-protein] reductase (n-C12:0) (3OAR120), EC 1.1.1.100
   3-Oxododecanoyl-[acyl-carrier protein] + H+ + NADPH ⇌ (R)-3-Hydroxydodecanoyl-[acyl-carrier protein] + NADP+  (cytosol)
   Genes: DH37_RS12965
   MetaNetX MNXR68184

111. 3-hydroxyacyl-[acyl-carrier-protein] dehydratase (n-C12:0) (3HAD120), EC 4.2.1.59
   (R)-3-Hydroxydodecanoyl-[acyl-carrier protein] → H2O + trans-Dodec-2-enoyl-[acyl-carrier protein]  (cytosol)
   MetaNetX MNXR68168

112. enoyl-[acyl-carrier-protein] reductase (NADH) (n-C12:0) (EAR120x), EC 1.3.1.9
   H+ + NADH + trans-Dodec-2-enoyl-[acyl-carrier protein] → Dodecanoyl-ACP (n-C12:0ACP) + NAD+  (cytosol)
   Genes: DH37_RS11885
   MetaNetX MNXR68770

113. 3-oxoacyl-[acyl-carrier-protein] synthase (n-C14:0) (3OAS140), EC 2.3.1.41
   Dodecanoyl-ACP (n-C12:0ACP) + H+ + Malonyl-[acyl-carrier protein] → 3-Oxotetradecanoyl-[acyl-carrier protein] + acyl carrier protein + CO2  (cytosol)
   Genes: DH37_RS11755 and DH37_RS11750
   MetaNetX MNXR81382

114. 3-oxoacyl-[acyl-carrier-protein] reductase (n-C14:0) (3OAR140), EC 1.1.1.100
   3-Oxotetradecanoyl-[acyl-carrier protein] + H+ + NADPH ⇌ (R)-3-Hydroxytetradecanoyl-[acyl-carrier protein] + NADP+  (cytosol)
   Genes: DH37_RS12965
   MetaNetX MNXR68185

115. 3-hydroxyacyl-[acyl-carrier-protein] dehydratase (n-C14:0) (3HAD140), EC 4.2.1.59
   (R)-3-Hydroxytetradecanoyl-[acyl-carrier protein] → H2O + trans-Tetradec-2-enoyl-[acyl-carrier protein]  (cytosol)
   MetaNetX MNXR68170

116. enoyl-[acyl-carrier-protein] reductase (NADH) (n-C14:0) (EAR140x), EC 1.3.1.9
   H+ + NADH + trans-Tetradec-2-enoyl-[acyl-carrier protein] → Myristoyl-ACP (n-C14:0ACP) + NAD+  (cytosol)
   Genes: DH37_RS11885
   MetaNetX MNXR68773

117. 3-oxoacyl-[acyl-carrier-protein] synthase (n-C16:0) (3OAS160), EC 2.3.1.41
   H+ + Malonyl-[acyl-carrier protein] + Myristoyl-ACP (n-C14:0ACP) → 3-Oxohexadecanoyl-[acyl-carrier protein] + acyl carrier protein + CO2  (cytosol)
   Genes: DH37_RS11750 and DH37_RS11755
   MetaNetX MNXR81383

118. 3-oxoacyl-[acyl-carrier-protein] reductase (n-C16:0) (3OAR160), EC 1.1.1.100
   3-Oxohexadecanoyl-[acyl-carrier protein] + H+ + NADPH ⇌ R-3-hydroxypalmitoyl-[acyl-carrier protein] + NADP+  (cytosol)
   Genes: DH37_RS12965
   MetaNetX MNXR68186

119. 3-hydroxyacyl-[acyl-carrier-protein] dehydratase (n-C16:0) (3HAD160), EC 4.2.1.59
   R-3-hydroxypalmitoyl-[acyl-carrier protein] → H2O + trans-Hexadec-2-enoyl-[acyl-carrier protein]  (cytosol)
   MetaNetX MNXR68172

120. enoyl-[acyl-carrier-protein] reductase (NADH) (n-C16:0) (EAR160x), EC 1.3.1.9
   H+ + NADH + trans-Hexadec-2-enoyl-[acyl-carrier protein] → NAD+ + Palmitoyl-ACP (n-C16:0ACP)  (cytosol)
   Genes: DH37_RS11885
   MetaNetX MNXR74372

121. 3-oxoacyl-[acyl-carrier-protein] synthase (n-C18:0) (3OAS180), EC 2.3.1.41
   H+ + Malonyl-[acyl-carrier protein] + Palmitoyl-ACP (n-C16:0ACP) → 3-Oxooctadecanoyl-[acyl-carrier protein] + acyl carrier protein + CO2  (cytosol)
   Genes: DH37_RS11755 and DH37_RS11750
   MetaNetX MNXR79893

122. 3-oxoacyl-[acyl-carrier-protein] reductase (n-C18:0) (3OAR180), EC 1.1.1.100
   3-Oxooctadecanoyl-[acyl-carrier protein] + H+ + NADPH ⇌ (R)-3-Hydroxyoctadecanoyl-[acyl-carrier protein] + NADP+  (cytosol)
   Genes: DH37_RS12965
   MetaNetX MNXR27735

123. 3-hydroxyacyl-[acyl-carrier-protein] dehydratase (n-C18:0) (3HAD180), EC 4.2.1.59
   (R)-3-Hydroxyoctadecanoyl-[acyl-carrier protein] → H2O + trans-octadec-2-enoyl-[acyl-carrier protein]  (cytosol)
   MetaNetX MNXR27736

124. enoyl-[acyl-carrier-protein] reductase (NADH) (n-C18:0) (EAR180x), EC 1.3.1.9
   H+ + NADH + trans-octadec-2-enoyl-[acyl-carrier protein] → NAD+ + Octadecanoyl-ACP (n-C18:0ACP)  (cytosol)
   Genes: DH37_RS11885
   MetaNetX MNXR27738